One subsystem of KBase model GCF_000023705.1, a genome-scale metabolic model of Methylotenera mobilis JLW8: 19 reactions and 17 genes.
The model file names no subsystems; reactions are grouped by the subsystem or pathway that their identifiers have in BiGG, VMH, KEGG or MetaCyc, so a group may be only a fragment of its pathway.

1. ATP:shikimate 3-phosphotransferase, EC 2.7.1.71
   ATP + Shikimate <=> ADP + H+ + 3-phosphoshikimate  (cytosol)
   Genes: MMOL_RS10855

2. Phosphoenolpyruvate:3-phosphoshikimate 5-O-(1-carboxyvinyl)-transferase, EC 2.5.1.19
   Phosphoenolpyruvate + 3-phosphoshikimate <=> Phosphate + 5-O--1-Carboxyvinyl-3-phosphoshikimate  (cytosol)
   Genes: MMOL_RS07685

3. 5-O-(1-Carboxyvinyl)-3-phosphoshikimate phosphate-lyase (chorismate-forming), EC 4.2.3.5
   5-O--1-Carboxyvinyl-3-phosphoshikimate => Phosphate + Chorismate  (cytosol)
   Genes: MMOL_RS03040

4. Chorismate pyruvate-lyase (amino-accepting), EC 4.1.3.27
   L-Glutamine + Chorismate => Pyruvate + L-Glutamate + H+ + Anthranilate  (cytosol)
   Genes: MMOL_RS10985 and MMOL_RS11315

5. N-(5-Phospho-D-ribosyl)anthranilate:pyrophosphate phosphoribosyl-transferase, EC 2.4.2.18
   Anthranilate + PRPP => PPi + H+ + N-5-phosphoribosyl-anthranilate  (cytosol)
   Genes: MMOL_RS10990

6. N-(5-Phospho-beta-D-ribosyl)anthranilate ketol-isomerase, EC 5.3.1.24
   N-5-phosphoribosyl-anthranilate <=> 1-(2-carboxyphenylamino)-1-deoxyribulose 5-phosphate  (cytosol)
   Genes: MMOL_RS04975

7. 1-(2-Carboxyphenylamino)-1-deoxy-D-ribulose-5-phosphate carboxy-lyase(cyclizing), EC 4.1.1.48
   H+ + 1-(2-carboxyphenylamino)-1-deoxyribulose 5-phosphate => H2O + CO2 + Indoleglycerol phosphate  (cytosol)
   Genes: MMOL_RS11000

8. (1S,2R)-1-C-(indol-3-yl)glycerol 3-phosphate D-glyceraldehyde-3-phosphate-lyase, EC 4.1.2.8, 4.2.1.20
   Indoleglycerol phosphate <=> Glyceraldehyde3-phosphate + indol  (cytosol)
   Genes: MMOL_RS04985 and MMOL_RS04980

9. L-serine hydro-lyase (adding indole; L-tryptophan-forming), EC 4.2.1.122, 4.2.1.20
   L-Serine + indol => H2O + L-Tryptophan  (cytosol)
   Genes: MMOL_RS04985 and MMOL_RS04980

10. chorismate pyruvate-lyase (amino-accepting; anthranilate-forming), EC 4.1.3.27
   NH3 + Chorismate => H2O + Pyruvate + H+ + Anthranilate  (cytosol)
   Genes: MMOL_RS10985 and MMOL_RS11315

11. Chorismate pyruvatemutase, EC 5.4.99.5
   Chorismate => Prephenate  (cytosol)

12. Prephenate:NAD+ oxidoreductase(decarboxylating), EC 1.3.1.12
   NAD + Prephenate => NADH + CO2 + p-hydroxyphenylpyruvate  (cytosol)
   Genes: MMOL_RS07680

13. Prephenate:NADP+ oxidoreductase(decarboxylating), EC 1.3.1.13
   NADP + Prephenate => NADPH + CO2 + p-hydroxyphenylpyruvate  (cytosol)
   Genes: MMOL_RS07680

14. prephenate hydro-lyase (decarboxylating; phenylpyruvate-forming), EC 4.2.1.51, 4.2.1.91
   H+ + Prephenate => H2O + CO2 + Phenylpyruvate  (cytosol)
   Genes: MMOL_RS05035

15. L-arogenate:2-oxoglutarate aminotransferase, EC 2.6.1.57, 2.6.1.78
   Oxaloacetate + Pretyrosine <=> L-Aspartate + Prephenate  (cytosol)
   Genes: MMOL_RS05040

16. Shikimate:NADP+ 3-oxidoreductase, EC 1.1.1.25, 1.1.1.282
   NADP + Shikimate <=> NADPH + H+ + 3-Dehydroshikimate  (cytosol)
   Genes: MMOL_RS10805

17. Phosphoenolpyruvate:D-erythrose-4-phosphate C-(1-carboxyvinyl)transferase (phosphate hydrolysing, 2-carboxy-2-oxoethyl-forming), EC 2.5.1.54, 4.1.2.15
   H2O + Phosphoenolpyruvate + D-Erythrose4-phosphate => Phosphate + DAHP  (cytosol)
   Genes: MMOL_RS10740

18. 2-Dehydro-3-deoxy-D-arabino-heptonate 7-phosphate phosphate-lyase (cyclyzing), EC 4.2.3.4
   DAHP => Phosphate + 5-Dehydroquinate  (cytosol)
   Genes: MMOL_RS10850

19. 3-Dehydroquinate hydro-lyase, EC 4.2.1.10
   5-Dehydroquinate => H2O + 3-Dehydroshikimate  (cytosol)
   Genes: MMOL_RS00770

Subsystem: Phenylalanine, tyrosine and tryptophan biosynthesis